One subsystem of KBase model GCF_000525675.1, a genome-scale metabolic model of Bdellovibrio bacteriovorus W: 18 reactions and 11 genes.
The model file names no subsystems; reactions are grouped by the subsystem or pathway that their identifiers have in BiGG, VMH, KEGG or MetaCyc, so a group may be only a fragment of its pathway.

1. phosphoenolpyruvate:D-arabinose-5-phosphate C-(1-carboxyvinyl)transferase (phosphate-hydrolysing, 2-carboxy-2-oxoethyl-forming), EC 2.5.1.55, 4.1.2.16
   H2O + Phosphoenolpyruvate + D-Arabinose5-phosphate => Phosphate + 3-Deoxy-D-manno-octulosonate8-phosphate  (cytosol)
   Genes: BDW_RS06290

2. 3-Deoxy-D-manno-octulosonate-8-phosphate 8-phosphohydrolase, EC 3.1.3.45
   H2O + 3-Deoxy-D-manno-octulosonate8-phosphate => Phosphate + KDO  (cytosol)
   Genes: BDW_RS02770

3. CTP:3-deoxy-D-manno-octulosonate cytidylyltransferase, EC 2.7.7.38
   CTP + KDO => PPi + H+ + CMP-KDO  (cytosol)
   Genes: BDW_RS02750

4. CMP-3-deoxy-D-manno-oct-2-ulosonate:lipid IVA 3-deoxy-D-manno-oct-2-ulosonate transferase, EC 2.4.99.12
   CMP-KDO + Lipid IV(A) => CMP + H+ + KDO-lipid IV(A)  (cytosol)

5. CMP-3-deoxy-D-manno-oct-2-ulosonate:(KDO)-lipid IVA 3-deoxy-D-manno-oct-2-ulosonate transferase, EC 2.4.99.13
   CMP-KDO + KDO-lipid IV(A) => CMP + H+ + kdo2-lipid iva  (cytosol)

6. Endotoxin Synthesis (lauroyl transferase), EC 2.3.1.-, 2.3.1.241
   kdo2-lipid iva + Dodecanoyl-ACP => Lauroyl-KDO2-lipid IV(A) + ACP  (cytosol)
   Genes: BDW_RS05045

7. Endotoxin Synthesis (myristoyl transferase), EC 2.3.1.-
   Lauroyl-KDO2-lipid IV(A) + Myristoyl-ACP => kdo2-lipid a + ACP  (cytosol)

8. (R)-3-Hydroxytetradecanoly-[acyl-carrier-protein]:UDP-N-acetyl-glucosamine 3-O-(3-hydroxytetradecanoyl)transferase, EC 2.3.1.129
   UDP-N-acetylglucosamine + H+ + HMA => UDP-3-O-(beta-hydroxymyristoyl)-N-acetylglucosamine + ACP  (cytosol)
   Genes: BDW_RS05025

9. UDP-3-O-[(3R)-3-hydroxymyristoyl]-N-acetylglucosamine amidohydrolase, EC 3.5.1.108
   H2O + UDP-3-O-(beta-hydroxymyristoyl)-N-acetylglucosamine <=> Acetate + UDP-3-O-(beta-hydroxymyristoyl)-D-glucosamine  (cytosol)
   Genes: BDW_RS09010

10. (3R)-3-hydroxymyristoyl-[acyl-carrier protein]:UDP-3-O-[(3R)-3-hydroxymyristoyl]-alpha-D-glucosamine N-acetyltransferase, EC 2.3.1.191
   UDP-3-O-(beta-hydroxymyristoyl)-D-glucosamine + HMA => UDP-2,3-bis(3-hydroxytetradecanoyl)glucosamine + ACP  (cytosol)
   Genes: BDW_RS03255

11. UDP-2,3-bis(3-hydroxytetradecanoyl)glucosamine:2,3-bis-(3-hydroxytetradecanoyl)-alpha-D-glucosaminyl-1-phosphate 2,3-bis(3-hydroxytetradecanoyl)-glucosaminyltransferase, EC 2.4.1.182
   UDP-2,3-bis(3-hydroxytetradecanoyl)glucosamine + Lipid X <=> UDP + Lipid A disaccharide  (cytosol)
   Genes: BDW_RS05035

12. ATP:2,3,2',3'-tetrakis(3-hydroxytetradecanoyl)-D-glucosaminyl-beta-D-1,6-glucosaminyl-alpha-phosphate 4-O'-phosphotransferase, EC 2.7.1.130
   ATP + Lipid A disaccharide <=> ADP + H+ + Lipid IV(A)  (cytosol)
   Genes: BDW_RS05040

13. UDP-2,3-bis[(3R)-3-hydroxymyristoyl]-alpha-D-glucosamine 2,3-bis[(3R)-3-hydroxymyristoyl]-beta-D-glucosaminyl 1-phosphate phosphohydrolase, EC 3.6.1.54
   H2O + UDP-2,3-bis(3-hydroxytetradecanoyl)glucosamine => 2 H+ + UMP + Lipid X  (cytosol)
   Genes: BDW_RS11515

14. D-glycero-beta-D-manno-heptose-7-phosphate aldose-ketose-isomerase, EC 5.3.1.28
   Sedoheptulose7-phosphate => D-Glycero-D-manno-heptose7-phosphate  (cytosol)

15. ATP:D-glycero-beta-D-manno-heptose 7-phosphate 1-phosphotransferase, EC 2.7.1.167
   ATP + D-Glycero-D-manno-heptose7-phosphate => ADP + H+ + D-Glycero-D-manno-heptose1-7-bisphosphate  (cytosol)

16. D-glycero-beta-D-manno-heptose 1,7-bisphosphate 7-phosphohydrolase, EC 3.1.3.82
   H2O + D-Glycero-D-manno-heptose1-7-bisphosphate => Phosphate + D-Glycero-D-manno-heptose1-phosphate  (cytosol)

17. ATP:D-glycero-beta-D-manno-heptose 1-phosphate adenylyltransferase, EC 2.7.7.70
   ATP + D-Glycero-D-manno-heptose1-phosphate => PPi + ADP-D-glycero-D-manno-heptose  (cytosol)

18. ADP-D-glycero-D-manno-heptose 6-epimerase, EC 5.1.3.20
   ADP-D-glycero-D-manno-heptose <=> ADP-L-glycero-D-manno-heptose  (cytosol)
   Genes: BDW_RS12825

Subsystem: Lipopolysaccharide biosynthesis